Organism: Mus musculus
Category: Metabolite Pathway / Metabolic
Propagated by homology from SMP0026160

Description:
A triglyceride (TG, triacylglycerol, TAG, or triacylglyceride) is an ester derived from glycerol and three fatty acids. Triglycerides are the main constituents of body fat in humans and other animals, as well as vegetable fat. They are also present in the blood to enable the bidirectional transference of adipose fat and blood glucose from the liver, and are a major component of human skin oils (Wikipedia). De novo biosynthesis of triglycerides is also known as the phosphatidic acid pathway, and it is mainly associated with the liver and adipose tissue. All membrane-localized enzymes are coloured dark green in the image. First, dihydroxyacetone phosphate (or glycerone phosphate) from glycolysis is used by the cytosolic enzyme glycerol-3-phosphate dehydrogenase [NAD(+)] to synthesize sn-glycerol 3-phosphate. Second, the mitochondrial outer membrane enzyme glycerol-3-phosphate acyltransferase esterifies an acyl-group to the sn-1 position of sn-glycerol 3-phosphate to form 1-acyl-sn-glycerol 3-phosphate (lysophosphatidic acid or LPA). The next three steps are localized to the endoplasmic reticulum membrane. The enzyme 1-acyl-sn-glycerol-3-phosphate acyltransferase converts LPA into phosphatidic acid (1,2-diacyl-sn-glycerol 3-phosphate) by esterifying an acyl-group to the sn-2 position of the glycerol backbone. Next, magnesium-dependent phosphatidate phosphatase catalyzes the conversion of phosphatidic acid into diacylglycerol. Last, the enzyme diacylglycerol O-acyltransferase synthesizes triacylglycerol from diacylglycerol and a fatty acyl-CoA.

Reactions and transport:
1. NADH + Dihydroxyacetone phosphate + Hydrogen Ion => NAD + Glycerol 3-phosphate; catalyst: Glycerol-3-phosphate dehydrogenase [NAD(+)], cytoplasmic (Gpd1)
2. Eicosanoyl-CoA + Glycerol 3-phosphate => Coenzyme A + LPA(20:0/0:0); catalyst: Glycerol-3-phosphate acyltransferase 1, mitochondrial (Gpam)
3. Transport: LPA(20:0/0:0) [Mitochondrial Outer Membrane] => LPA(20:0/0:0) [Endoplasmic Reticulum Membrane]
4. LPA(20:0/0:0) + Octanoyl-CoA => Coenzyme A + PA(20:0/8:0); catalyst: 1-acyl-sn-glycerol-3-phosphate acyltransferase beta (Agpat2)
5. Water + PA(20:0/8:0) => DG(20:0/8:0/0:0) + Phosphate; catalyst: Phosphatidate phosphatase LPIN1 (Lpin1)
6. DG(20:0/8:0/0:0) + Docosanoyl-CoA => Coenzyme A + TG(20:0/8:0/22:0); catalyst: Diacylglycerol O-acyltransferase 1 (Dgat1)

Linked pathways:
Glycolysis via Dihydroxyacetone phosphate

Proteins:
Diacylglycerol O-acyltransferase 1 (Dgat1, Q9Z2A7); Glycerol-3-phosphate acyltransferase 1, mitochondrial (Gpam, Q61586); Phosphatidate phosphatase LPIN1 (Lpin1, Q91ZP3); 1-acyl-sn-glycerol-3-phosphate acyltransferase beta (Agpat2, Q8K3K7); Glycerol-3-phosphate dehydrogenase [NAD(+)], cytoplasmic (Gpd1, P13707)

Metabolites:
Coenzyme A; DG(20:0/8:0/0:0); Dihydroxyacetone phosphate; Docosanoyl-CoA; Eicosanoyl-CoA; Glycerol 3-phosphate; Hydrogen Ion; LPA(20:0/0:0); NAD; NADH; Octanoyl-CoA; PA(20:0/8:0); Phosphate; TG(20:0/8:0/22:0); Water

References:
PMID 8944226, PMID 3027100, PMID 3755721, PMID 3015943, PMID 11792863, PMID 11138012, PMID 16141072

Pathway: De Novo Triacylglycerol Biosynthesis TG(20:0/8:0/22:0) (SMP0100959, PW101999)